Transport, extracellular in Streptococcus agalactiae CCUG 49100 (part 3 of 3)
Subsystem of AGORA2 Streptococcus agalactiae CCUG 49100, a genome-scale metabolic model of Streptococcus agalactiae CCUG 49100, version 2.01. It holds 474 reactions and 126 genes.

reaction | equation | compartment | EC | gene rule | PMID
beta-glucuronidase reaction product export Norverapamil | Norverapamil [cytosol] -> Norverapamil [extracellular space] | several | - | - | -
transport of D-Glucuronate N-Hydroxylated Phenacetin Glucuronide | N-Hydroxylated Phenacetin Glucuronide [extracellular space] -> N-Hydroxylated Phenacetin Glucuronide [cytosol] | several | - | 1105271.3.1939_58.peg | -
beta-glucuronidase reaction product export N-Hydroxylated Phenacetin | N-Hydroxylated Phenacetin [cytosol] -> N-Hydroxylated Phenacetin [extracellular space] | several | - | - | -
O2 transport in via diffusion | O2 [extracellular space] -> O2 [cytosol] | several | - | - | -
transport of D-Glucuronate O-Desmethylepigalantamine Glucuronide | O-Desmethylepigalantamine Glucuronide [extracellular space] -> O-Desmethylepigalantamine Glucuronide [cytosol] | several | - | 1105271.3.1939_58.peg | -
beta-glucuronidase reaction product export O-Desmethylepigalantamine | O-Desmethylepigalantamine [cytosol] -> O-Desmethylepigalantamine [extracellular space] | several | - | - | -
transport of D-Glucuronate O-Desmethylgalantamine Glucuronide | O-Desmethylgalantamine Glucuronide [extracellular space] -> O-Desmethylgalantamine Glucuronide [cytosol] | several | - | 1105271.3.1939_58.peg | -
beta-glucuronidase reaction product export O-Desmethylgalantamine | O-Desmethylgalantamine [cytosol] -> O-Desmethylgalantamine [extracellular space] | several | - | - | -
transport of D-Glucuronate Etravarine Monohydroxylated Glucuronide (M7) | Etravarine Monohydroxylated Glucuronide (M7) [extracellular space] -> Etravarine Monohydroxylated Glucuronide (M7) [cytosol] | several | - | 1105271.3.1939_58.peg | -
beta-glucuronidase reaction product export Etravarine Monohydroxylated (M1  M2  M3) | Etravarine Monohydroxylated (M1, M2, M3) [cytosol] -> Etravarine Monohydroxylated (M1, M2, M3) [extracellular space] | several | - | - | -
transport of D-Glucuronate Phenobarbital O-Glucuronide | Phenobarbital O-Glucuronide [extracellular space] -> Phenobarbital O-Glucuronide [cytosol] | several | - | 1105271.3.1939_58.peg | -
beta-glucuronidase reaction product export P-Hydroxyphenobarbital | P-Hydroxyphenobarbital [cytosol] -> P-Hydroxyphenobarbital [extracellular space] | several | - | - | -
L-phenylalanine reversible transport via proton symport | H+ [extracellular space] + L-phenylalanine [extracellular space] <-> H+ [cytosol] + L-phenylalanine [cytosol] | several | - | - | -
transport of D-Glucuronate 3-(3-hydroxyphenyl)propionate glucuronide | 3-(3-Hydroxyphenyl)Propionate Glucuronide [extracellular space] -> 3-(3-Hydroxyphenyl)Propionate Glucuronide [cytosol] | several | - | 1105271.3.1939_58.peg | -
beta-glucuronidase reaction product export 3-(3-hydroxyphenyl)propionate | p-hydroxyphenylpropionic acid [cytosol] -> p-hydroxyphenylpropionic acid [extracellular space] | several | - | - | -
transport of D-Glucuronate Phenacetin Glucuronide | Phenacetin Glucuronide [extracellular space] -> Phenacetin Glucuronide [cytosol] | several | - | 1105271.3.1939_58.peg | -
phosphate transport via ABC system | ATP [cytosol] + H2O [cytosol] + phosphate [extracellular space] -> ADP [cytosol] + H+ [cytosol] + 2 phosphate [cytosol] | several | 3.6.3.27 | (SAG0080_RS111290 or SAG0080_RS114000 or SAG0080_RS111285) and (SAG0080_RS111280 or SAG0080_RS113995) and (SAG0080_RS111270 or SAG0080_RS113985) and (SAG0080_RS113990 or SAG0080_RS111275) | -
Pantothenate transport via ECF transporter | ATP [cytosol] + H2O [cytosol] + (R)-Pantothenate [extracellular space] -> ADP [cytosol] + H+ [cytosol] + phosphate [cytosol] + (R)-Pantothenate [cytosol] | several | - | - | -
transport of D-Glucuronate Probenecid Acyl Beta-D-Glucuronide | Probenecid Acyl Beta-D-Glucuronide [extracellular space] -> Probenecid Acyl Beta-D-Glucuronide [cytosol] | several | - | 1105271.3.1939_58.peg | -
beta-glucuronidase reaction product export Probenecid | Probenecid [cytosol] -> Probenecid [extracellular space] | several | - | - | -
transport of D-Glucuronate Prontosil Glucuronide | Prontosil Glucuronide [extracellular space] -> Prontosil Glucuronide [cytosol] | several | - | 1105271.3.1939_58.peg | -
beta-glucuronidase reaction product export Prontosil | Prontosil [cytosol] -> Prontosil [extracellular space] | several | - | - | -
transport of D-Glucuronate Propranolol Glucuronide | Propranolol Glucuronide [extracellular space] -> Propranolol Glucuronide [cytosol] | several | - | 1105271.3.1939_58.peg | -
beta-glucuronidase reaction product export Propranolol | Propranolol [cytosol] -> Propranolol [extracellular space] | several | - | - | -
L-proline transport via ABC system | ATP [cytosol] + H2O [cytosol] + L-proline [extracellular space] -> ADP [cytosol] + H+ [cytosol] + phosphate [cytosol] + L-proline [cytosol] | several | - | SAG0080_RS116600 or SAG0080_RS0110785 | -
transport of D-Glucuronate Paroxetine Mii Glucuronide | Paroxetine Mii Glucuronide [extracellular space] -> Paroxetine Mii Glucuronide [cytosol] | several | - | 1105271.3.1939_58.peg | -
beta-glucuronidase reaction product export Paroxetine Mii | Paroxetine Mii [cytosol] -> Paroxetine Mii [extracellular space] | several | - | - | -
transport of D-Glucuronate Paroxetine Mi Glucuronide | Paroxetine Mi Glucuronide [extracellular space] -> Paroxetine Mi Glucuronide [cytosol] | several | - | 1105271.3.1939_58.peg | -
beta-glucuronidase reaction product export Paroxetine Mi | Paroxetine Mi [cytosol] -> Paroxetine Mi [extracellular space] | several | - | - | -
Putrescine-ABC transport | ATP [cytosol] + H2O [cytosol] + Putrescine [extracellular space] -> ADP [cytosol] + H+ [cytosol] + phosphate [cytosol] + Putrescine [cytosol] | several | 3.6.3.31 | SAG0080_RS113175 and unknown gene and SAG0080_RS113185 and unknown gene and SAG0080_RS113180 and SAG0080_RS113170 and unknown gene | -
transport of D-Glucuronate pitavastatin-glucuronide | pitavastatin-glucuronide [extracellular space] -> pitavastatin-glucuronide [cytosol] | several | - | 1105271.3.1939_58.peg | -
beta-glucuronidase reaction product export pitavastatin | pitavastatin [cytosol] -> pitavastatin [extracellular space] | several | - | - | -
transport of D-Glucuronate pravastatin glucuronide | pravastatin glucuronide [extracellular space] -> pravastatin glucuronide [cytosol] | several | - | 1105271.3.1939_58.peg | -
beta-glucuronidase reaction product export pravastatin | pravastatin [cytosol] -> pravastatin [extracellular space] | several | - | - | -
Ubiquinone-8 uptake via ABC transporter | ATP [cytosol] + H2O [cytosol] + Ubiquinone-8 [extracellular space] -> ADP [cytosol] + H+ [cytosol] + phosphate [cytosol] + Ubiquinone-8 [cytosol] | several | - | - | -
transport of D-Glucuronate Lactam N-Glucuronide Of R406 | Lactam N-Glucuronide Of R406 [extracellular space] -> Lactam N-Glucuronide Of R406 [cytosol] | several | - | 1105271.3.1939_58.peg | -
beta-glucuronidase reaction product export R406 | R406 [cytosol] -> R406 [extracellular space] | several | - | - | -
transport of D-Glucuronate Glucuronide R529 | Glucuronide R529 [extracellular space] -> Glucuronide R529 [cytosol] | several | - | 1105271.3.1939_58.peg | -
beta-glucuronidase reaction product export R529 | R529 [cytosol] -> R529 [extracellular space] | several | - | - | -
Transport of regorafenib-glucuronide | regorafenib-N-ß-glucuronide [extracellular space] -> regorafenib-N-ß-glucuronide [cytosol] | several | - | 1105271.3.1939_58.peg | -
beta-glucuronidase reaction product export regorafenib | Regorafenib [cytosol] -> Regorafenib [extracellular space] | several | - | - | -
transport of D-Glucuronate Repaglinide Acyl-Beta-D-Glucuronide | Repaglinide Acyl-Beta-D-Glucuronide [extracellular space] -> Repaglinide Acyl-Beta-D-Glucuronide [cytosol] | several | - | 1105271.3.1939_58.peg | -
beta-glucuronidase reaction product export Repaglinide | Repaglinide [cytosol] -> Repaglinide [extracellular space] | several | - | - | -
riboflavin transport in via proton symport reversible | H+ [extracellular space] + Riboflavin [extracellular space] <-> H+ [cytosol] + Riboflavin [cytosol] | several | - | SAG0080_RS118970 | -
transport of D-Glucuronate SKF 104557 Carbamyl Glucuronide | SKF 104557 Carbamyl Glucuronide [extracellular space] -> SKF 104557 Carbamyl Glucuronide [cytosol] | several | - | 1105271.3.1939_58.peg | -
beta-glucuronidase reaction product export SKF 104557  (N-Despropyl Ropinirole) | SKF 104557 (N-Despropyl Ropinirole) [cytosol] -> SKF 104557 (N-Despropyl Ropinirole) [extracellular space] | several | - | - | -
transport of D-Glucuronate SKF 96990 Glucuronide | SKF 96990 Glucuronide [extracellular space] -> SKF 96990 Glucuronide [cytosol] | several | - | 1105271.3.1939_58.peg | -
beta-glucuronidase reaction product export SKF 96990 | SKF 96990 [cytosol] -> SKF 96990 [extracellular space] | several | - | - | -
transport of D-Glucuronate SKF 89124 Glucuronide | SKF 89124 Glucuronide [extracellular space] -> SKF 89124 Glucuronide [cytosol] | several | - | 1105271.3.1939_58.peg | -
beta-glucuronidase reaction product export Hydroxy Ropinirole | Hydroxy Ropinirole [cytosol] -> Hydroxy Ropinirole [extracellular space] | several | - | - | -
transport of D-Glucuronate rosuvastatin-glucuronide | rosuvastatin-glucuronide [extracellular space] -> rosuvastatin-glucuronide [cytosol] | several | - | 1105271.3.1939_58.peg | -
beta-glucuronidase reaction product export rosuvastatin | rosuvastatin [cytosol] -> rosuvastatin [extracellular space] | several | - | - | -
transport of D-Glucuronate R-6-Hydroxywarfarin Glucuronate | R-6-Hydroxywarfarin Glucuronate [extracellular space] -> R-6-Hydroxywarfarin Glucuronate [cytosol] | several | - | 1105271.3.1939_58.peg | -
beta-glucuronidase reaction product export R-6-Hydroxywarfarin | R-6-Hydroxywarfarin [cytosol] -> R-6-Hydroxywarfarin [extracellular space] | several | - | - | -
transport of D-Glucuronate R-7-Hydroxy Warfarin Glucuronate | R-7-Hydroxy Warfarin Glucuronate [extracellular space] -> R-7-Hydroxy Warfarin Glucuronate [cytosol] | several | - | 1105271.3.1939_58.peg | -
beta-glucuronidase reaction product export R-7-Hydroxywarfarin | R-7-Hydroxywarfarin [cytosol] -> R-7-Hydroxywarfarin [extracellular space] | several | - | - | -
transport of D-Glucuronate R-8-Hydroxywarfarin Glucuronate | R-8-Hydroxywarfarin Glucuronate [extracellular space] -> R-8-Hydroxywarfarin Glucuronate [cytosol] | several | - | 1105271.3.1939_58.peg | -
beta-glucuronidase reaction product export R-8-Hydroxywarfarin | R-8-Hydroxywarfarin [cytosol] -> R-8-Hydroxywarfarin [extracellular space] | several | - | - | -
salicin transport via PEP:Pyr PTS | Phosphoenolpyruvate [cytosol] + Salicin [extracellular space] -> Pyruvate [cytosol] + Salicin 6-phosphate [cytosol] | several | - | unknown gene and (SAG0080_RS112160 or SAG0080_RS114625) and SAG0080_RS112315 and (SAG0080_RS112160 or SAG0080_RS114625) and (SAG0080_RS114625 or SAG0080_RS112160) | -
D sorbitol transport via PEPPyr PTS | Phosphoenolpyruvate [cytosol] + D-glucitol [extracellular space] -> Pyruvate [cytosol] + D-Sorbitol 6-phosphate [cytosol] | several | - | unknown genes and SAG0080_RS112315 | -
beta-glucuronidase reaction product export Sb-611855 (Intermediate Of M3) | Sb-611855 (Intermediate Of M3) [cytosol] -> Sb-611855 (Intermediate Of M3) [extracellular space] | several | - | - | -
beta-glucuronidase reaction product export Sb_Y (Intermediate Of M4) | Sb_Y (Intermediate Of M4) [cytosol] -> Sb_Y (Intermediate Of M4) [extracellular space] | several | - | - | -
transport of D-Glucuronate SCH 488128 | SCH 488128 [extracellular space] -> SCH 488128 [cytosol] | several | - | 1105271.3.1939_58.peg | -
transport of D-Glucuronate SCH 57871 Glucuronide | SCH 57871 Glucuronide [extracellular space] -> SCH 57871 Glucuronide [cytosol] | several | - | 1105271.3.1939_58.peg | -
beta-glucuronidase reaction product export SCH 57871 | SCH 57871 [cytosol] -> SCH 57871 [extracellular space] | several | - | - | -
L-serine reversible transport via proton symport | H+ [extracellular space] + L-serine [extracellular space] <-> H+ [cytosol] + L-serine [cytosol] | several | - | - | -
transport of D-Glucuronate Nw 1689 Acyl Glucuronide | Nw 1689 Acyl Glucuronide [extracellular space] -> Nw 1689 Acyl Glucuronide [cytosol] | several | - | 1105271.3.1939_58.peg | -
beta-glucuronidase reaction product export Nw 1689 (N-Dealkylated Safinamide) | Nw 1689 (N-Dealkylated Safinamide) [cytosol] -> Nw 1689 (N-Dealkylated Safinamide) [extracellular space] | several | - | - | -
transport of D-Glucuronate Sulfathiazole Glucuronide | Sulfathiazole Glucuronide [extracellular space] -> Sulfathiazole Glucuronide [cytosol] | several | - | 1105271.3.1939_58.peg | -
beta-glucuronidase reaction product export Sulfathiazole | Sulfathiazole [cytosol] -> Sulfathiazole [extracellular space] | several | - | - | -
transport of D-Glucuronate simvastatin-acyl-glucuronide | simvastatin-acyl-glucuronide [extracellular space] -> simvastatin-acyl-glucuronide [cytosol] | several | - | 1105271.3.1939_58.peg | -
transport of D-Glucuronate 2-Sulfamoylacetylphenol Glucuronide | 2-Sulfamoylacetylphenol Glucuronide [extracellular space] -> 2-Sulfamoylacetylphenol Glucuronide [cytosol] | several | - | 1105271.3.1939_58.peg | -
beta-glucuronidase reaction product export 2-Sulfamoylacetylphenol | 2-Sulfamoylacetylphenol [cytosol] -> 2-Sulfamoylacetylphenol [extracellular space] | several | - | - | -
beta-glucuronidase reaction product export simvastatin dihydroxy acid form | simvastatin dihydroxy acid form [cytosol] -> simvastatin dihydroxy acid form [extracellular space] | several | - | - | -
transport of D-Glucuronate SN38 glucuronide | SN38 glucuronide [extracellular space] -> SN38 glucuronide [cytosol] | several | - | 1105271.3.1939_58.peg | -
beta-glucuronidase reaction product export SN-38 (active metabolite of irinotecan) | SN-38 [cytosol] -> SN-38 [extracellular space] | several | - | - | -
sulfate transport in via proton symport | H+ [extracellular space] + sulfate [extracellular space] <-> H+ [cytosol] + sulfate [cytosol] | several | - | - | -
spermidine transport via ABC system | ATP [cytosol] + H2O [cytosol] + Spermidine [extracellular space] -> ADP [cytosol] + H+ [cytosol] + phosphate [cytosol] + Spermidine [cytosol] | several | 3.6.3.31 | unknown gene and SAG0080_RS113170 and SAG0080_RS113180 and SAG0080_RS113185 and unknown genes and SAG0080_RS113175 | -
transport of D-Glucuronate Sulfinpyrazone Glucuronide | Sulfinpyrazone Glucuronide [extracellular space] -> Sulfinpyrazone Glucuronide [cytosol] | several | - | 1105271.3.1939_58.peg | -
transport of D-Glucuronate Sulfinpyrazone Sulfone Glucuronide | Sulfinpyrazone Sulfone Glucuronide [extracellular space] -> Sulfinpyrazone Sulfone Glucuronide [cytosol] | several | - | 1105271.3.1939_58.peg | -
beta-glucuronidase reaction product export Sulfinpyrazone Sulfone | Sulfinpyrazone Sulfone [cytosol] -> Sulfinpyrazone Sulfone [extracellular space] | several | - | - | -
beta-glucuronidase reaction product export Sulfinpyrazone | Sulfinpyrazone [cytosol] -> Sulfinpyrazone [extracellular space] | several | - | - | -
transport of D-Glucuronate Sitagliptin M3 (Ether Glucuronide Conjugate Of A Hydroxylated Derivative) | Sitagliptin M3 (Ether Glucuronide Conjugate Of A Hydroxylated Derivative) [extracellular space] -> Sitagliptin M3 (Ether Glucuronide Conjugate Of A Hydroxylated Derivative) [cytosol] | several | - | 1105271.3.1939_58.peg | -
transport of D-Glucuronate Sitagliptin M4 (N-Carbomyl Glucuronide Conjugate) | Sitagliptin M4 (N-Carbomyl Glucuronide Conjugate) [extracellular space] -> Sitagliptin M4 (N-Carbomyl Glucuronide Conjugate) [cytosol] | several | - | 1105271.3.1939_58.peg | -
beta-glucuronidase reaction product export Sitagliptin | Sitagliptin [cytosol] -> Sitagliptin [extracellular space] | several | - | - | -
Succinate transport via diffusion | Succinate [cytosol] <-> Succinate [extracellular space] | several | - | - | -
sucrose transport via PEP:Pyr PTS | Phosphoenolpyruvate [cytosol] + Sucrose [extracellular space] -> Pyruvate [cytosol] + Sucrose 6-phosphate [cytosol] | several | 2.7.1.69 | unknown gene and SAG0080_RS117690 and SAG0080_RS112315 and SAG0080_RS117690 | -
transport of D-Glucuronate S-4-Hydroxywarfarin Glucuronate | S-4-Hydroxywarfarin Glucuronate [extracellular space] -> S-4-Hydroxywarfarin Glucuronate [cytosol] | several | - | 1105271.3.1939_58.peg | -
beta-glucuronidase reaction product export S-4-Hydroxywarfarin | S-4-Hydroxywarfarin [cytosol] -> S-4-Hydroxywarfarin [extracellular space] | several | - | - | -
transport of D-Glucuronate S-6-Hydroxywarfarin Glucuronate | S-6-Hydroxywarfarin Glucuronate [extracellular space] -> S-6-Hydroxywarfarin Glucuronate [cytosol] | several | - | 1105271.3.1939_58.peg | -
beta-glucuronidase reaction product export S-6-Hydroxywarfarin | S-6-Hydroxywarfarin [cytosol] -> S-6-Hydroxywarfarin [extracellular space] | several | - | - | -
transport of D-Glucuronate N-(2-Methyl-3-Chlorophenyl)-Anthranilic Acid | N-(2-Methyl-3-Chlorophenyl)-Anthranilic Acid [extracellular space] -> N-(2-Methyl-3-Chlorophenyl)-Anthranilic Acid [cytosol] | several | - | 1105271.3.1939_58.peg | -
transport of D-Glucuronate Troglitazone Glucuronide | Troglitazone Glucuronide [extracellular space] -> Troglitazone Glucuronide [cytosol] | several | - | 1105271.3.1939_58.peg | -
beta-glucuronidase reaction product export Troglitazone | Troglitazone [cytosol] -> Troglitazone [extracellular space] | several | - | - | -
thiamine transport via ABC system | ATP [cytosol] + H2O [cytosol] + Thiamin [extracellular space] -> ADP [cytosol] + H+ [cytosol] + phosphate [cytosol] + Thiamin [cytosol] | several | - | 1105271.3.1820.peg | -
L-threonine reversible transport via proton symport | H+ [extracellular space] + L-threonine [extracellular space] <-> H+ [cytosol] + L-threonine [cytosol] | several | - | - | -
beta-glucuronidase reaction product export thiomethyl-sulphoxide-conjugate-acetaminophen | thiomethyl-sulphoxide-conjugate-acetaminophen [cytosol] -> thiomethyl-sulphoxide-conjugate-acetaminophen [extracellular space] | several | - | - | -
beta-glucuronidase reaction product export Tolfenamic Acid 1A | Tolfenamic Acid 1A [cytosol] -> Tolfenamic Acid 1A [extracellular space] | several | - | - | -
beta-glucuronidase reaction product export Tolfenamic Acid 1B | Tolfenamic Acid 1B [cytosol] -> Tolfenamic Acid 1B [extracellular space] | several | - | - | -
beta-glucuronidase reaction product export Tolfenamic Acid 1X | Tolfenamic Acid 1X [cytosol] -> Tolfenamic Acid 1X [extracellular space] | several | - | - | -
beta-glucuronidase reaction product export Tolfenamic Acid 2A | Tolfenamic Acid 2A [cytosol] -> Tolfenamic Acid 2A [extracellular space] | several | - | - | -
beta-glucuronidase reaction product export Tolfenamic Acid 2 | Tolfenamic Acid 2 [cytosol] -> Tolfenamic Acid 2 [extracellular space] | several | - | - | -
beta-glucuronidase reaction product export Tolfenamic Acid 3 | Tolfenamic Acid 3 [cytosol] -> Tolfenamic Acid 3 [extracellular space] | several | - | - | -
beta-glucuronidase reaction product export Tolfenamic Acid 4 | Tolfenamic Acid 4 [cytosol] -> Tolfenamic Acid 4 [extracellular space] | several | - | - | -
transport of D-Glucuronate N-(2-Hydroxymethyl-3-Chlorophenyl)-Anthranilic Acid | N-(2-Hydroxymethyl-3-Chlorophenyl)-Anthranilic Acid [extracellular space] -> N-(2-Hydroxymethyl-3-Chlorophenyl)-Anthranilic Acid [cytosol] | several | - | 1105271.3.1939_58.peg | -
transport of D-Glucuronate N-(2-Hydroxymethyl-3-Chloro-4-Hydroxyphenyl)-Anthranilic Acid | N-(2-Hydroxymethyl-3-Chloro-4-Hydroxyphenyl)-Anthranilic Acid [extracellular space] -> N-(2-Hydroxymethyl-3-Chloro-4-Hydroxyphenyl)-Anthranilic Acid [cytosol] | several | - | 1105271.3.1939_58.peg | -
transport of D-Glucuronate N-(2-Formyl-3-Chlorophenyl) Anthranilic Acid | N-(2-Formyl-3-Chlorophenyl) Anthranilic Acid [extracellular space] -> N-(2-Formyl-3-Chlorophenyl) Anthranilic Acid [cytosol] | several | - | 1105271.3.1939_58.peg | -
transport of D-Glucuronate Tolfenamic Acid M4A | Tolfenamic Acid M4A [extracellular space] -> Tolfenamic Acid M4A [cytosol] | several | - | 1105271.3.1939_58.peg | -
transport of D-Glucuronate N-(2-Methyl-3- Chloro-4-Hydroxyphenyl)-Anthranilic Acid | N-(2-Methyl-3- Chloro-4-Hydroxyphenyl)-Anthranilic Acid [extracellular space] -> N-(2-Methyl-3- Chloro-4-Hydroxyphenyl)-Anthranilic Acid [cytosol] | several | - | 1105271.3.1939_58.peg | -
transport of D-Glucuronate Tolfenamic Acid M5A | Tolfenamic Acid M5A [extracellular space] -> Tolfenamic Acid M5A [cytosol] | several | - | 1105271.3.1939_58.peg | -
transport of D-Glucuronate Tolfenamic Acid M5B | Tolfenamic Acid M5B [extracellular space] -> Tolfenamic Acid M5B [cytosol] | several | - | 1105271.3.1939_58.peg | -
transport of D-Glucuronate N-(2-Carboxy-3-Chlorophenyl)-Anthranilic Acid | N-(2-Carboxy-3-Chlorophenyl)-Anthranilic Acid [extracellular space] -> N-(2-Carboxy-3-Chlorophenyl)-Anthranilic Acid [cytosol] | several | - | 1105271.3.1939_58.peg | -
transport of D-Glucuronate N-(2-Methyl-3-Chloro-4-Metoxyphenyl)-Anthranilic Acid | N-(2-Methyl-3-Chloro-4-Metoxyphenyl)-Anthranilic Acid [extracellular space] -> N-(2-Methyl-3-Chloro-4-Metoxyphenyl)-Anthranilic Acid [cytosol] | several | - | 1105271.3.1939_58.peg | -
beta-glucuronidase reaction product export Tolfenamic Acid | Tolfenamic Acid [cytosol] -> Tolfenamic Acid [extracellular space] | several | - | - | -
transport of D-Glucuronate Telmisartan Glucuronide | Telmisartan Glucuronide [extracellular space] -> Telmisartan Glucuronide [cytosol] | several | - | 1105271.3.1939_58.peg | -
beta-glucuronidase reaction product export Telmisartan | Telmisartan [cytosol] -> Telmisartan [extracellular space] | several | - | - | -
beta-glucuronidase reaction product export thiomethyl-conjugate-acetaminophen | thiomethyl-conjugate-acetaminophen [cytosol] -> thiomethyl-conjugate-acetaminophen [extracellular space] | several | - | - | -
transport of D-Glucuronate Tolcapone N-Acetyl Amino Glucuronide | Tolcapone N-Acetyl Amino Glucuronide [extracellular space] -> Tolcapone N-Acetyl Amino Glucuronide [cytosol] | several | - | 1105271.3.1939_58.peg | -
beta-glucuronidase reaction product export Tolcapone N-Acetyl Amino Metabolite | Tolcapone N-Acetyl Amino Metabolite [cytosol] -> Tolcapone N-Acetyl Amino Metabolite [extracellular space] | several | - | - | -
transport of D-Glucuronate Tolcapone Amine Glucuronide | Tolcapone Amine Glucuronide [extracellular space] -> Tolcapone Amine Glucuronide [cytosol] | several | - | 1105271.3.1939_58.peg | -
beta-glucuronidase reaction product export Tolcapone Amine Derivative | Tolcapone Amine Derivative [cytosol] -> Tolcapone Amine Derivative [extracellular space] | several | - | - | -
transport of D-Glucuronate Tolcapone 3-Beta-D-Glucuronide | Tolcapone 3-Beta-D-Glucuronide [extracellular space] -> Tolcapone 3-Beta-D-Glucuronide [cytosol] | several | - | 1105271.3.1939_58.peg | -
beta-glucuronidase reaction product export Tolcapone?è | Tolcapone [cytosol] -> Tolcapone [extracellular space] | several | - | - | -
beta-glucuronidase reaction product export Tempol Hydroxylamine | Tempol Hydroxylamine [cytosol] -> Tempol Hydroxylamine [extracellular space] | several | - | - | -
transport of D-Glucuronate Tempol 1-O-Glucuronide And 4-O-Glucoside | Tempol 1-O-Glucuronide And 4-O-Glucoside [extracellular space] -> Tempol 1-O-Glucuronide And 4-O-Glucoside [cytosol] | several | - | 1105271.3.1939_58.peg | -
transport of D-Glucuronate Tempol 4-O-Glucuronide | Tempol 4-O-Glucuronide [extracellular space] -> Tempol 4-O-Glucuronide [cytosol] | several | - | 1105271.3.1939_58.peg | -
beta-glucuronidase reaction product export Tempol 4-O-Glucoside | Tempol 4-O-Glucoside [cytosol] -> Tempol 4-O-Glucoside [extracellular space] | several | - | - | -
trehalose transport via PEP:Pyr PTS | Phosphoenolpyruvate [cytosol] + Trehalose [extracellular space] -> Pyruvate [cytosol] + alpha,alpha-Trehalose 6-phosphate [cytosol] | several | 2.7.1.69 | unknown gene and SAG0080_RS116105 and SAG0080_RS116105 and SAG0080_RS112315 | -
L-tryptophan reversible transport via proton symport | H+ [extracellular space] + L-tryptophan [extracellular space] <-> H+ [cytosol] + L-tryptophan [cytosol] | several | - | - | -
transport of D-Glucuronate thiomethyl-sulphoxide-acetaminophen-glucuronide | thiomethyl-sulphoxide-acetaminophen-glucuronide [extracellular space] -> thiomethyl-sulphoxide-acetaminophen-glucuronide [cytosol] | several | - | 1105271.3.1939_58.peg | -
L-tyrosine reversible transport via proton symport | H+ [extracellular space] + L-tyrosine [extracellular space] <-> H+ [cytosol] + L-tyrosine [cytosol] | several | - | - | -
uracil transport in via proton symport | H+ [extracellular space] + uracil [extracellular space] -> H+ [cytosol] + uracil [cytosol] | several | - | SAG0080_RS121040 | -
L-valine transport via ABC system | ATP [cytosol] + H2O [cytosol] + L-valine [extracellular space] -> ADP [cytosol] + H+ [cytosol] + phosphate [cytosol] + L-valine [cytosol] | several | - | 1105271.3.585.peg or 1105271.3.586_25.peg or 1105271.3.587_26.peg or 1105271.3.588_23.peg or 1105271.3.589_22.peg | -
L-Valine Transport via Diffusion (Extracellular to Cytosol) | L-valine [extracellular space] <-> L-valine [cytosol] | several | - | 1105271.3.1595_29.peg | -
L valine transport in via proton symport | H+ [extracellular space] + L-valine [extracellular space] -> H+ [cytosol] + L-valine [cytosol] | several | - | SAG0080_RS117945 or SAG0080_RS118310 | -
L-Valine Transport in via Sodium Symport | Sodium [extracellular space] + L-valine [extracellular space] -> Sodium [cytosol] + L-valine [cytosol] | several | - | 1105271.3.567_27.peg or 1105271.3.640_27.peg | -
xanthine transport in via proton symport | H+ [extracellular space] + Xanthine [extracellular space] -> H+ [cytosol] + Xanthine [cytosol] | several | - | 1105271.3.1671.peg | -
Transport of estriol-16-glucuronide | 16-Glucuronide-estriol [extracellular space] -> 16-Glucuronide-estriol [cytosol] | several | - | 1105271.3.1939_58.peg | -
Major Facilitator(MFS) TCDB:2.A.1.14.6 | Chloride [extracellular space] <-> Chloride [cytosol] | several | - | SAG0080_RS120830 or SAG0080_RS115780 | -
7-Aminoclonazepam transport, reversible, hypothetical reaction | 7-Aminoclonazepam [extracellular space] <-> 7-Aminoclonazepam [cytosol] | several | - | - | -
7-Amino Nitrozepam transport, reversible, hypothetical reaction | 7-Amino Nitrozepam [extracellular space] <-> 7-Amino Nitrozepam [cytosol] | several | - | - | -
Clonazepam transport, reversible, hypothetical reaction | Clonazepam [extracellular space] <-> Clonazepam [cytosol] | several | - | - | -
Transport of 1,4-Dihydroxy-2-naphthoate, hypothetical reaction | 1,4-Dihydroxy-2-naphthoate [extracellular space] <-> 1,4-Dihydroxy-2-naphthoate [cytosol] | several | - | - | -
Nitrosochloramphenicol transport, reversible, hypothetical reaction | Nitrosochloramphenicol [extracellular space] <-> Nitrosochloramphenicol [cytosol] | several | - | - | -
Nitrazepam transport, reversible, hypothetical reaction | Nitrazepam, Benzalin, Neozepam [extracellular space] <-> Nitrazepam, Benzalin, Neozepam [cytosol] | several | - | - | -
cadmium transport out via antiport, reversible | Cadmium [cytosol] + H+ [extracellular space] + potassium [extracellular space] <-> Cadmium [extracellular space] + H+ [cytosol] + potassium [cytosol] | several | - | SAG0080_RS115250 | -
potassium transport via uniport reversible (facilitated diffusion) | potassium [extracellular space] <-> potassium [cytosol] | several | - | - | -
potassium proton antiporter irreversible | H+ [extracellular space] + potassium [cytosol] -> H+ [cytosol] + potassium [extracellular space] | several | - | (SAG0080_RS117975 or SAG0080_RS118160) or (SAG0080_RS117970 or SAG0080_RS118165) | -
Zinc transport out via antiport | H+ [extracellular space] + potassium [extracellular space] + Zinc [cytosol] <-> H+ [cytosol] + potassium [cytosol] + Zinc [extracellular space] | several | - | SAG0080_RS115250 | -
zinc transport via ABC system | ATP [cytosol] + H2O [cytosol] + Zinc [extracellular space] -> ADP [cytosol] + H+ [cytosol] + phosphate [cytosol] + Zinc [cytosol] | several | 3.6.3.5 | SAG0080_RS116525 and unknown gene and SAG0080_RS116520 | -
beta-glucuronidase reaction product export Chloramphenicol | Chloramphenicol [cytosol] -> Chloramphenicol [extracellular space] | several | - | - | -
Chloramphenicol transport, reversible, hypothetical reaction | Chloramphenicol [extracellular space] <-> Chloramphenicol [cytosol] | several | - | - | -
Copper transport via ABC system | ATP [cytosol] + Cu2+ [extracellular space] + H2O [cytosol] -> ADP [cytosol] + Cu2+ [cytosol] + H+ [cytosol] + phosphate [cytosol] | several | 3.6.3.4 | SAG0080_RS119800 | -
Copper export via ATPase | ATP [cytosol] + Cu2+ [cytosol] + H2O [cytosol] -> ADP [cytosol] + Cu2+ [extracellular space] + H+ [cytosol] + phosphate [cytosol] | several | 3.6.3, 3.6.3.4 | SAG0080_RS119800 | -
transport of D-Glucuronate Hesperetin 3-O-Glucuronide (Aglycone Of Hesperidin) | Hesperetin 3-O-Glucuronide (Aglycone Of Hesperidin) [extracellular space] -> Hesperetin 3-O-Glucuronide (Aglycone Of Hesperidin) [cytosol] | several | - | 1105271.3.1939_58.peg | -
beta-glucuronidase reaction product export Hesperetin 3-O-Glucuronide (Aglycone Of Hesperidin) | Hesperetin 3-O-Glucuronide (Aglycone Of Hesperidin) [cytosol] -> Hesperetin 3-O-Glucuronide (Aglycone Of Hesperidin) [extracellular space] | several | - | - | -
transport of D-Glucuronate Hesperetin 7-O-Glucuronide (Aglycone Of Hesperidin) | Hesperetin 7-O-Glucuronide (Aglycone Of Hesperidin) [extracellular space] -> Hesperetin 7-O-Glucuronide (Aglycone Of Hesperidin) [cytosol] | several | - | 1105271.3.1939_58.peg | -
beta-glucuronidase reaction product export Hesperetin 7-O-Glucuronide (Aglycone Of Hesperidin) | Hesperetin 7-O-Glucuronide (Aglycone Of Hesperidin) [cytosol] -> Hesperetin 7-O-Glucuronide (Aglycone Of Hesperidin) [extracellular space] | several | - | - | -
magnesium transport via ABC system | ATP [cytosol] + H2O [cytosol] + magnesium [extracellular space] -> ADP [cytosol] + H+ [cytosol] + magnesium [cytosol] + phosphate [cytosol] | several | 3.6.3.2 | - | -
magnesium transport in/out via permease (no H+) | magnesium [cytosol] <-> magnesium [extracellular space] | several | - | (QOR44_RS04195 or QOR44_RS08320) or (SAG0080_RS115330 or SAG0080_RS117620 or SAG0080_RS112570) | -
D-ribose transport out via ABC system | ATP [cytosol] + H2O [cytosol] + D-ribose [cytosol] -> ADP [cytosol] + H+ [cytosol] + phosphate [cytosol] + D-ribose [extracellular space] | several | - | SAG0080_RS120080 and SAG0080_RS120070 and SAG0080_RS120075 and SAG0080_RS120065 | -
D-ribose transport via ABC system | ATP [cytosol] + H2O [cytosol] + D-ribose [extracellular space] -> ADP [cytosol] + H+ [cytosol] + phosphate [cytosol] + D-ribose [cytosol] | several | 3.6.3.17 | SAG0080_RS120080 and SAG0080_RS120070 and SAG0080_RS120075 and SAG0080_RS120065 | -
transport of D-Glucuronate N-(2-Methyl-3-Chloro-5-Hydroxyphenyl)-Anthranilic Acid | N-(2-Methyl-3-Chloro-5-Hydroxyphenyl)-Anthranilic Acid [extracellular space] -> N-(2-Methyl-3-Chloro-5-Hydroxyphenyl)-Anthranilic Acid [cytosol] | several | - | 1105271.3.1939_58.peg | -
beta-glucuronidase reaction product export N-(2-Methyl-3-Chloro-5-Hydroxyphenyl)-Anthranilic Acid | N-(2-Methyl-3-Chloro-5-Hydroxyphenyl)-Anthranilic Acid [cytosol] -> N-(2-Methyl-3-Chloro-5-Hydroxyphenyl)-Anthranilic Acid [extracellular space] | several | - | - | -